palmitoleate biosynthesis I (from (5Z)-dodec-5-enoate) in an organism or community that the file does not name
Subsystem of 2_Group2_ENRICHMENT (AuReMe/MeneVal), a genome-scale metabolic model of an organism or community that the file does not name. It holds 6 reactions and 5 genes.
The model file names no subsystems; reactions are grouped by the subsystem or pathway that their identifiers have in BiGG, VMH, KEGG or MetaCyc, so a group may be only a fragment of its pathway.

1. RXN-10654
   a (5Z)-dodec-5-enoyl-[acp] + a malonyl-[acp] + H+ → a soluble [acyl-carrier protein] + a (7Z)-3-oxotetradec-7-enoyl-[acp] + CO2  (cytosol)
   Genes: (c1365) or (c1360) or (c2869)

2. RXN-10656
   a (3R,7Z)-3-hydroxytetradec-7-enoyl-[acp] → H2O + a (2E,7Z)-tetradeca-2,7-dienoyl-[acp]  (cytosol)
   Genes: c1090

3. RXN-10657
   a (2E,7Z)-tetradeca-2,7-dienoyl-[acp] + NADH + H+ → NAD+ + a (7Z)-tetradec-7-enoyl-[acp]  (cytosol)
   Genes: c1759

4. RXN-10658
   a malonyl-[acp] + a (7Z)-tetradec-7-enoyl-[acp] + H+ → a soluble [acyl-carrier protein] + a (9Z)-3-oxohexadec-9-enoyl-[acp] + CO2  (cytosol)
   Genes: (c1365) or (c1360) or (c2869)

5. RXN-10660
   a (3R,9Z)-3-hydroxyhexadec-9-enoyl-[acp] → H2O + a (2E,9Z)-hexadeca-2,9-dienoyl-[acp]  (cytosol)
   Genes: c1090

6. RXN-10661
   a (2E,9Z)-hexadeca-2,9-dienoyl-[acp] + NADH + H+ → NAD+ + a palmitoleoyl-[acp]  (cytosol)
   Genes: c1759

Genes: c1365, c1360, c2869, c1090, c1759